One subsystem of GCA_002222615.2 (dienerlab/2026_strain_course), a genome-scale metabolic model of an organism or community that the file does not name: 7 reactions and 4 genes.

- ATP + L-Aspartate ⇌ ADP + 4-Phospho-L-aspartate in the cytosol. ATP:L-aspartate 4-phosphotransferase (EC 2.7.2.4), encoded by CP022412_2_1277 or CP022412_2_2972.
- Phosphate + NADP + L-Aspartate4-semialdehyde ⇌ H+ + NADPH + 4-Phospho-L-aspartate in the cytosol. L-Aspartate-4-semialdehyde:NADP+ oxidoreductase (phosphorylating) (EC 1.2.1.11), encoded by CP022412_2_1019.
- H+ + NADH + L-Aspartate4-semialdehyde → NAD + L-Homoserine in the cytosol. L-Homoserine:NAD+ oxidoreductase (EC 1.1.1.3), encoded by CP022412_2_1277.
- ATP + L-Homoserine → H+ + ADP + O-Phospho-L-homoserine in the cytosol. ATP:L-homoserine O-phosphotransferase (EC 2.7.1.39), no gene assigned.
- H2O + O-Phospho-L-homoserine ⇌ Phosphate + L-Threonine in the cytosol. O-phospho-L-homoserine phosphate-lyase (adding water;L-threonine-forming) (EC 4.2.3.1), encoded by CP022412_2_1279.
- H+ + NADPH + L-Aspartate4-semialdehyde → NADP + L-Homoserine in the cytosol. L-Homoserine:NADP+ oxidoreductase (EC 1.1.1.3), encoded by CP022412_2_1277.
- H2O + 4-(Phosphonooxy)-threonine ⇌ Phosphate + 4-Hydroxy-L-threonine in the cytosol. O-Phospho-4-hydroxy-L-threonine phospho-lyase (adding water) (EC 4.2.3.1), encoded by CP022412_2_1279.

Subsystem: THRBIOSYN-GS